One subsystem of salu_target_model_sco (kaist-sbml/gem), a genome-scale metabolic model of an organism or community that the file does not name: 6 reactions and 6 genes.

- S-Adenosyl-L-homocysteine + a DNA 5-methylcytosine + H+ ⇌ a cytosine in DNA + S-Adenosyl-L-methionine in the cytoplasm. S-adenosyl-L-methionine:DNA (cytosine-5-)-methyltransferase, encoded by DC74_2927 or DC74_6191.
- S-Adenosyl-L-homocysteine + H2O ⇌ Adenosine + L-Homocysteine in the cytoplasm. S-Adenosyl-L-homocysteine hydrolase, encoded by DC74_7994.
- H+ + 3-sulfino-L-alanine ⇌ O2 + L-Cysteine in the cytoplasm. L-Cysteine:oxygen oxidoreductase, encoded by DC74_3464 or DC74_5862.
- 5-(methylsulfanyl)-2,3-dioxopentyl phosphate(2-) ⇌ 2-hydroxy-5-(methylsulfanyl)-3-oxopent-1-enyl phosphate in the cytoplasm. 2,3-diketo-5-methylthiopentyl-1-phosphate keto---enol-isomerase, encoded by DC74_7046.
- Phosphate + 1,2-dihydroxy-3-oxo-5-methylthiopentene ⇌ 2-hydroxy-5-(methylsulfanyl)-3-oxopent-1-enyl phosphate + H2O in the cytoplasm. 2-hydroxy-5-(methylthio)-3-oxopent-1-enyl phosphate phosphohydrolase, encoded by DC74_7046.
- H2O + 5-(methylsulfanyl)-2,3-dioxopentyl phosphate(2-) ⇌ 1,2-dihydroxy-3-oxo-5-methylthiopentene + Phosphate in the cytoplasm. 5-(methylthio)-2,3-dioxopentyl-phosphate phosphohydrolase (isomerizing), encoded by DC74_7046.

Subsystem: Cysteine and methionine metabolism